Cobalamin transport and metabolism - Polaribacter sp. BM10
KEGG pathway pola04980
Organism: Polaribacter sp. BM10 (Prokaryotes > Bacteria > Bacteroidota > Polaribacter)
Derived from the reference map by orthology, which does not show that the pathway is active here.
Class: Organismal Systems > Digestive system

Interactions and regulation (reference wiring, genes placed by orthology):
* BXQ17_04885 [MMAB] activates Cob(II)alamin by binding.
* Cobamide coenzyme activates BXQ17_14110 [MUT]/BXQ17_14120 [MUT].
* Cobamide coenzyme binds BXQ17_02620 [MMAA].
* BXQ17_02620 [MMAA] binds BXQ17_14110 [MUT]/BXQ17_14120 [MUT].

Genes:
* BXQ17_04885: ATP:cob(I)alamin adenosyltransferase [K00798; EC 2.5.1.17]
* BXQ17_02620: ATPase/protein kinase [K07588; EC 3.6.5.-]
* BXQ17_14110: methylmalonyl-CoA mutase [K01847; EC 5.4.99.2]
* BXQ17_14120: methylmalonyl-CoA mutase [K01847; EC 5.4.99.2]
* BXQ17_13105: 5-methyltetrahydrofolate--homocysteine methyltransferase [K00548; EC 2.1.1.13]
* BXQ17_13110: methionine synthase [K00548; EC 2.1.1.13]
